Valine, leucine and isoleucine degradation in Lacticaseibacillus pantheris DSM 15945 = JCM 12539 = NBRC 106106
Subsystem of Lactobacillus pantheris DSM 15945 = JCM 12539 = NBRC 106106 (Tjmoutinho/Lactobacillus), a genome-scale metabolic model of Lacticaseibacillus pantheris DSM 15945 = JCM 12539 = NBRC 106106. It holds 4 reactions and 2 genes.
The model file names no subsystems; reactions are grouped by the subsystem or pathway that their identifiers have in BiGG, VMH, KEGG or MetaCyc, so a group may be only a fragment of its pathway.

1. L-Isoleucine:2-oxoglutarate aminotransferase (rxn01575_c), EC 2.6.1.42
   2-Oxoglutarate + L-Isoleucine <-> L-Glutamate + 3MOP  (cytosol)
   Genes: 1423783_._4_._peg_._592

2. L-Valine:2-oxoglutarate aminotransferase (rxn00903_c), EC 2.6.1.42, 2.6.1.6
   2-Oxoglutarate + L-Valine <-> L-Glutamate + 3-Methyl-2-oxobutanoate  (cytosol)
   Genes: 1423783_._4_._peg_._592

3. L-Leucine:2-oxoglutarate aminotransferase (rxn00806_c), EC 2.6.1.42, 2.6.1.6, 2.6.1.67
   2-Oxoglutarate + L-Leucine <-> L-Glutamate + 4MOP  (cytosol)
   Genes: 1423783_._4_._peg_._592

4. acetyl-CoA:propanoyl-CoA 2-C-acetyltransferase (rxn00676_c), EC 2.3.1.16, 2.3.1.9
   Acetyl-CoA + Propionyl-CoA <-> CoA + 2-Methylacetoacetyl-CoA  (cytosol)
   Genes: 1423783_._4_._peg_._742

Genes: 1423783_._4_._peg_._592, 1423783_._4_._peg_._742